Glycine and Serine Metabolism in Escherichia coli str. K-12 substr. MG1655
Subsystem of Escherichia coli str. K-12 substr. MG1655 (brsynth/galaxytools), a genome-scale metabolic model of Escherichia coli str. K-12 substr. MG1655. It holds 19 reactions and 21 genes.

reaction | equation | compartment | EC | gene rule | PMID
THRD: L-threonine dehydrogenase | NAD+ + L-Threonine => L-2-Amino-3-oxobutanoate + H+ + NADH | cytosol | 1.1.1.103 | tdh or yiaY | -
GLYAT: Glycine C-acetyltransferase | Acetyl-CoA + Glycine <=> L-2-Amino-3-oxobutanoate + CoA | cytosol | 2.3.1.29, 2.3.1.37 | kbl | -
GLYCK2: Glycerate kinase | ATP + (R)-Glycerate => D-Glycerate 2-phosphate + ADP + H+ | cytosol | 2.7.1.165, 2.7.1.31 | garK | -
AHGDx: (S)-alpha-hydroxyglutarate dehydrogenase | (S)-2-Hydroxyglutarate + NAD+ <=> 2-Oxoglutarate + H+ + NADH | cytosol | 1.1.1.399 | serA | -
ARHGDx: (R)-alpha-hydroxyglutarate dehydrogenase | NAD+ + (R)-2-Hydroxyglutarate <=> 2-Oxoglutarate + H+ + NADH | cytosol | - | serA | -
PSP_Lpp: Phospho-L-serine phosphatase (periplasmic) | H2O + O-Phospho-L-serine => Phosphate + L-Serine | periplasm | 3.1.3.3 | aphA or phoA | -
SARCOX: Sarcosine oxidase | H2O + O2 + Sarcosine => Formaldehyde + Glycine + Hydrogen peroxide | cytosol | 1.5.3.1 | solA | -
GHMT2r: Glycine hydroxymethyltransferase, reversible | L-Serine + 5,6,7,8-Tetrahydrofolate <=> Glycine + H2O + 5,10-Methylenetetrahydrofolate | cytosol | 2.1.2.1 | glyA | -
4HTHRA: 4-hydroxy-L-threonine aldolase | 4-Hydroxy-L-threonine <=> Glycolaldehyde + Glycine | cytosol | - | ltaE | -
MTRPOX: N-methyltryptophan oxidase | N-Methyltryptophan + H2O + O2 => Formaldehyde + Hydrogen peroxide + L-Tryptophan | cytosol | 1.5.3.2 | solA | -
PGCD: Phosphoglycerate dehydrogenase | 3-Phospho-D-glycerate + NAD+ => 3-Phosphohydroxypyruvate + H+ + NADH | cytosol | 1.1.1.95 | serA | -
PSERT: Phosphoserine transaminase | 3-Phosphohydroxypyruvate + L-Glutamate => 2-Oxoglutarate + O-Phospho-L-serine | cytosol | 2.6.1.52 | serC | -
PSP_L: Phosphoserine phosphatase (L-serine) | H2O + O-Phospho-L-serine => Phosphate + L-Serine | cytosol | 3.1.3.3 | serB | -
SERD_L: L-serine deaminase | L-Serine => Ammonium + Pyruvate | cytosol | 4.3.1.15, 4.3.1.17, 4.3.1.19 | tnaA or sdaA or tdcG or sdaB or tdcB | -
LSERDHr: L-serine dehydrogenase | NADP+ + L-Serine <=> 2-Aminomalonate semialdehyde + H+ + NADPH | cytosol | 1.1.1.276 | ydfG | -
DSERDHr: D-serine dehydrogenase | NADP+ + D-Serine <=> 2-Aminomalonate semialdehyde + H+ + NADPH | cytosol | - | ydfG | -
SERD_D: D-serine deaminase | D-Serine => Ammonium + Pyruvate | cytosol | 4.3.1.18 | dsdA | -
SHGO: S-2-hydroxyglutarate oxidase | (S)-2-Hydroxyglutarate + O2 => 2-Oxoglutarate + Hydrogen peroxide | cytosol | - | lhgD | -
4HTHRK: 4-Hydroxy-L-threonine kinase | 4-Hydroxy-L-threonine + ATP => ADP + H+ + O-Phospho-4-hydroxy-L-threonine | cytosol | 2.7.1.- | thrB | -